One subsystem of EMBL GEMs Wolbachia endosymbiont of Cimex lectularius wCle, a genome-scale metabolic model of Wolbachia endosymbiont of Cimex lectularius wCle: 8 reactions and 8 genes.
The model file names no subsystems; reactions are grouped by the subsystem or pathway that their identifiers have in BiGG, VMH, KEGG or MetaCyc, so a group may be only a fragment of its pathway.

1. Aspartate-semialdehyde dehydrogenase, EC 1.2.1.11
   L-Aspartate 4-semialdehyde + NADP+ + Phosphate ⇌ 4-Phospho-L-aspartate + H+ + NADPH  (cytosol)
   Genes: WP_041046224.1

2. Aspartate kinase, EC 2.7.2.4
   L-Aspartate + ATP ⇌ 4-Phospho-L-aspartate + ADP  (cytosol)
   Genes: WP_041044957.1

3. Dihydrodipicolinate synthase
   L-Aspartate 4-semialdehyde + Pyruvate → 2,3-Dihydrodipicolinate + H+ + 2 H2O  (cytosol)
   Genes: WP_041046252.1

4. Dihydrodipicolinate reductase (NADPH), EC 1.3.1.26
   2,3-Dihydrodipicolinate + H+ + NADPH → NADP+ + 2,3,4,5-Tetrahydrodipicolinate  (cytosol)
   Genes: WP_041045034.1

5. Tetrahydrodipicolinate succinylase, EC 2.3.1.117
   H2O + Succinyl-CoA + 2,3,4,5-Tetrahydrodipicolinate → CoA + N-Succinyl-2-L-amino-6-oxoheptanedioate  (cytosol)
   Genes: WP_041045783.1

6. Succinyldiaminopimelate transaminase, EC 2.6.1.17
   2-Oxoglutarate + N-Succinyl-LL-2,6-diaminoheptanedioate ⇌ L-Glutamate + N-Succinyl-2-L-amino-6-oxoheptanedioate  (cytosol)
   Genes: WP_041046106.1

7. Succinyl-diaminopimelate desuccinylase, EC 3.5.1.18
   H2O + N-Succinyl-LL-2,6-diaminoheptanedioate → LL-2,6-Diaminoheptanedioate + Succinate  (cytosol)
   Genes: WP_041045071.1

8. Diaminopimelate epimerase, EC 5.1.1.7
   LL-2,6-Diaminoheptanedioate ⇌ Meso-2,6-Diaminoheptanedioate  (cytosol)
   Genes: WP_041045583.1

Subsystem: Threonine and Lysine Metabolism